Biosynthesis of secondary metabolites - Rhodococcus koreensis (part 3 of 3)
KEGG pathway rko01110
Organism: Rhodococcus koreensis (Prokaryotes > Bacteria > Actinomycetota > Rhodococcus)
Projected from a reference pathway through KEGG orthologs, so not all of it need apply to this organism.

## Further reactions
- D-Fructose 1,6-bisphosphate <=> Glycerone phosphate + D-Glyceraldehyde 3-phosphate (R01068, EC 4.1.2.13). Catalysed by fructose-bisphosphate aldolase, class II: fbaA (JWS14_30325); fructose-bisphosphate aldolase / 2-amino-3,7-dideoxy-D-threo-hept-6-ulosonate synthase: JWS14_15760, JWS14_20865.
- D-Glyceraldehyde 3-phosphate <=> Glycerone phosphate (R01015, EC 5.3.1.1). Catalysed by triosephosphate isomerase (TIM): JWS14_37575.
- D-Glyceraldehyde 3-phosphate <=> 3-Phospho-D-glyceroyl phosphate. D-Glyceraldehyde 3-phosphate + Orthophosphate + NAD+ <=> 3-Phospho-D-glyceroyl phosphate + NADH + H+ (R01061, EC 1.2.1.12). Catalysed by glyceraldehyde 3-phosphate dehydrogenase (phosphorylating): JWS14_18030, gap (JWS14_37565).
- D-Glyceraldehyde 3-phosphate + D-Fructose 6-phosphate <=> D-Erythrose 4-phosphate + D-Xylulose 5-phosphate. D-Fructose 6-phosphate + D-Glyceraldehyde 3-phosphate <=> D-Erythrose 4-phosphate + D-Xylulose 5-phosphate (R01067, EC 2.2.1.1). Catalysed by transketolase: JWS14_04285, JWS14_04290, JWS14_21070, JWS14_21075, JWS14_37610.
- D-Glyceraldehyde 3-phosphate + Sedoheptulose 7-phosphate <=> D-Xylulose 5-phosphate + D-Ribose 5-phosphate. Sedoheptulose 7-phosphate + D-Glyceraldehyde 3-phosphate <=> D-Ribose 5-phosphate + D-Xylulose 5-phosphate (R01641, EC 2.2.1.1). Catalysed by transketolase: JWS14_04285, JWS14_04290, JWS14_21070, JWS14_21075, JWS14_37610.
- D-Ribose 5-phosphate <=> 5-Phospho-alpha-D-ribose 1-diphosphate. ATP + D-Ribose 5-phosphate <=> AMP + 5-Phospho-alpha-D-ribose 1-diphosphate (R01049, EC 2.7.6.1). Catalysed by ribose-phosphate pyrophosphokinase: JWS14_31320.
- D-Ribose 5-phosphate <=> D-Ribulose 5-phosphate (R01056, EC 5.3.1.6). Catalysed by ribose 5-phosphate isomerase A: rpiA (JWS14_29365); ribose 5-phosphate isomerase B: JWS14_07095.
- D-Glyceraldehyde 3-phosphate + Sedoheptulose 7-phosphate <=> D-Erythrose 4-phosphate + D-Fructose 6-phosphate. Sedoheptulose 7-phosphate + D-Glyceraldehyde 3-phosphate <=> D-Erythrose 4-phosphate + D-Fructose 6-phosphate (R08575, EC 2.2.1.2). Catalysed by transaldolase: tal (JWS14_37605).
- D-Fructose 6-phosphate <=> D-Fructose 1,6-bisphosphate. D-Fructose 1,6-bisphosphate + H2O <=> D-Fructose 6-phosphate + Orthophosphate (R00762, EC 3.1.3.11). Catalysed by fructose-1,6-bisphosphatase II: glpX (JWS14_32060).
- L-Aspartate 4-semialdehyde + 6-Deoxy-5-ketofructose 1-phosphate <=> 2-Amino-3,7-dideoxy-D-threo-hept-6-ulosonic acid. L-Aspartate 4-semialdehyde + 6-Deoxy-5-ketofructose 1-phosphate <=> 2-Amino-3,7-dideoxy-D-threo-hept-6-ulosonic acid + Hydroxypyruvaldehyde phosphate (R08568, EC 2.2.1.10). Catalysed by fructose-bisphosphate aldolase / 2-amino-3,7-dideoxy-D-threo-hept-6-ulosonate synthase: JWS14_15760, JWS14_20865.
- D-Fructose 6-phosphate <=> D-Fructose 1,6-bisphosphate. Diphosphate + D-Fructose 6-phosphate <=> Orthophosphate + D-Fructose 1,6-bisphosphate (R00764, EC 2.7.1.90). Catalysed by ATP-dependent phosphofructokinase / diphosphate-dependent phosphofructokinase: JWS14_35140.
- L-2-Aminoadipate <=> 2-Oxoadipate. L-2-Aminoadipate + 2-Oxoglutarate <=> 2-Oxoadipate + L-Glutamate (R01939, EC 2.6.1.39). Catalysed by 2-aminoadipate transaminase: JWS14_34080.
- 2-Oxoadipate <=> Glutaryl-CoA. 2-Oxoadipate + CoA + NAD+ <=> Glutaryl-CoA + CO2 + NADH + H+ (R01933, EC 1.2.1.-). Catalysed by dihydrolipoyl dehydrogenase: lpdA; 2-oxoglutarate dehydrogenase E2 component (dihydrolipoamide succinyltransferase): JWS14_02570, JWS14_38605, JWS14_45280, JWS14_47150, JWS14_47830.
- Glutaryl-CoA <=> Crotonoyl-CoA. Glutaryl-CoA + Electron-transferring flavoprotein <=> Crotonoyl-CoA + Reduced electron-transferring flavoprotein + CO2 (R02488, EC 1.3.8.6). Catalysed by glutaryl-CoA dehydrogenase: JWS14_12005, JWS14_13740, JWS14_17680.
- Indole <=> L-Tryptophan. L-Serine + Indole <=> L-Tryptophan + H2O (R00674, EC 4.2.1.20). Catalysed by tryptophan synthase alpha chain: JWS14_05265; tryptophan synthase beta chain: trpB; tryptophan synthase beta chain: JWS14_24410.
- Urea <=> Urea-1-carboxylate. ATP + Urea + HCO3- <=> ADP + Orthophosphate + Urea-1-carboxylate (R00774, EC 6.3.4.6). Catalysed by urea/guanidine carboxylase: uca (JWS14_11170), JWS14_37235.
- Urea-1-carboxylate <=> CO2. Urea-1-carboxylate + H2O <=> 2 CO2 + 2 Ammonia (R00005, EC 3.5.1.54). Catalysed by allophanate hydrolase: atzF (JWS14_11175).
- L-Arginine <=> L-Citrulline. L-Arginine + H2O <=> L-Citrulline + Ammonia (R00552, EC 3.5.3.6). Catalysed by arginine deiminase: arcA (JWS14_30955).
- L-Arginine <=> Agmatine. L-Arginine <=> Agmatine + CO2 (R00566, EC 4.1.1.19). Catalysed by arginine decarboxylase: JWS14_48580.
- Agmatine <=> N-Carbamoylputrescine. Agmatine + H2O <=> N-Carbamoylputrescine + Ammonia (R01416, EC 3.5.3.12). Catalysed by agmatine deiminase: JWS14_02000, JWS14_02040, JWS14_23720, JWS14_30635.
- Propanoyl-CoA <=> (S)-Methylmalonyl-CoA. ATP + Propanoyl-CoA + HCO3- <=> ADP + Orthophosphate + (S)-Methylmalonyl-CoA (R01859, EC 6.4.1.3). Catalysed by acetyl-CoA/propionyl-CoA/long-chain acyl-CoA carboxylase, biotin carboxylase, biotin carboxyl carrier protein: JWS14_00340, JWS14_20155, JWS14_34185; acetyl-CoA/propionyl-CoA carboxylase carboxyl transferase subunit: JWS14_06235; propionyl-CoA/long-chain acyl-CoA carboxylase carboxyl transferase subunit: JWS14_20165, JWS14_34235; acyl-CoA carboxylase epsilon subunit: JWS14_34230.
- Prephenate <=> 3-(4-Hydroxyphenyl)pyruvate. Prephenate + NAD+ <=> 3-(4-Hydroxyphenyl)pyruvate + CO2 + NADH + H+ (R01728, EC 1.3.1.12). Catalysed by prephenate dehydrogenase: JWS14_22665.
- Isocitrate <=> Oxalosuccinate. Isocitrate + NADP+ <=> Oxalosuccinate + NADPH + H+ (R01899, EC 1.1.1.42). Catalysed by isocitrate dehydrogenase: JWS14_25845, JWS14_33940.
- Oxalosuccinate <=> 2-Oxoglutarate. Oxalosuccinate <=> 2-Oxoglutarate + CO2 (R00268, EC 1.1.1.42). Catalysed by isocitrate dehydrogenase: JWS14_25845, JWS14_33940.
- (S)-Malate <=> Oxaloacetate. (S)-Malate + Quinone <=> Oxaloacetate + Hydroquinone (R00361, EC 1.1.5.4). Catalysed by malate dehydrogenase (quinone): mqo (JWS14_35780).
- (S)-Malate <=> Fumarate. (S)-Malate <=> Fumarate + H2O (R01082, EC 4.2.1.2). Catalysed by fumarate hydratase, class I: JWS14_32240; fumarate hydratase, class II: JWS14_32055.
- D-Glucose 1-phosphate <=> alpha-D-Glucose 6-phosphate (R00959, EC 5.4.2.2). Catalysed by phosphoglucomutase: JWS14_34815.
- alpha-D-Glucose 6-phosphate <=> beta-D-Glucose 6-phosphate (R02739, EC 5.3.1.9). Catalysed by glucose-6-phosphate isomerase: pgi (JWS14_16830), pgi (JWS14_30530), pgi (JWS14_40340), pgi (JWS14_41270), pgi (JWS14_43450).
- beta-D-Glucose 6-phosphate <=> D-Glucono-1,5-lactone 6-phosphate. beta-D-Glucose 6-phosphate + NADP+ <=> D-Glucono-1,5-lactone 6-phosphate + NADPH + H+ (R02736, EC 1.1.1.363, 1.1.1.49). Catalysed by glucose-6-phosphate 1-dehydrogenase: zwf (JWS14_12330), JWS14_16840, JWS14_30885, JWS14_37600, JWS14_41260.
- D-Glucono-1,5-lactone 6-phosphate <=> 6-Phospho-D-gluconate. D-Glucono-1,5-lactone 6-phosphate + H2O <=> 6-Phospho-D-gluconate (R02035, EC 3.1.1.31). Catalysed by 6-phosphogluconolactonase: pgl (JWS14_37590).
- 6-Phospho-D-gluconate <=> D-Ribulose 5-phosphate. 6-Phospho-D-gluconate + NADP+ <=> D-Ribulose 5-phosphate + CO2 + NADPH + H+ (R01528, EC 1.1.1.44). Catalysed by 6-phosphogluconate dehydrogenase: gnd (JWS14_16835), gnd (JWS14_19815), gndA (JWS14_37925), gnd (JWS14_41265), gnd (JWS14_43460).
- 6-Phospho-D-gluconate <=> D-Ribulose 5-phosphate. 6-Phospho-D-gluconate + NAD+ <=> D-Ribulose 5-phosphate + CO2 + NADH + H+ (R10221, EC 1.1.1.343). Catalysed by 6-phosphogluconate dehydrogenase: gnd, gndA.
- beta-D-Glucose 6-phosphate <=> D-Glucono-1,5-lactone 6-phosphate. beta-D-Glucose 6-phosphate + NAD+ <=> D-Glucono-1,5-lactone 6-phosphate + NADH + H+ (R10907, EC 1.1.1.363). Catalysed by glucose-6-phosphate 1-dehydrogenase: zwf, JWS14_16840, JWS14_30885, JWS14_37600, JWS14_41260.
- alpha-D-Glucose 6-phosphate <=> beta-D-Fructose 6-phosphate (R02740, EC 5.3.1.9). Catalysed by glucose-6-phosphate isomerase: pgi.
- alpha-D-Glucose 6-phosphate <=> D-Fructose 6-phosphate (R13199, EC 5.3.1.9). Catalysed by glucose-6-phosphate isomerase: pgi.
- D-Glucose 1-phosphate <=> D-Glucose 6-phosphate (R08639, EC 5.4.2.2). Catalysed by phosphoglucomutase: JWS14_34815.
- D-Glucose 6-phosphate <=> D-Glucose. ATP + D-Glucose <=> ADP + D-Glucose 6-phosphate (R00299, EC 2.7.1.2). Catalysed by glucokinase: JWS14_05795, JWS14_06990, JWS14_23200, JWS14_28420.
- D-Glucono-1,5-lactone <=> D-Gluconic acid. D-Glucono-1,5-lactone + H2O <=> D-Gluconic acid (R01519, EC 3.1.1.17). Catalysed by gluconolactonase: JWS14_42085.
- D-Gluconic acid <=> 6-Phospho-D-gluconate. ATP + D-Gluconic acid <=> ADP + 6-Phospho-D-gluconate (R01737, EC 2.7.1.12). Catalysed by gluconokinase: JWS14_12295, JWS14_16620.
- D-Glucose 6-phosphate <=> D-Fructose 6-phosphate (R00771, EC 5.3.1.9). Catalysed by glucose-6-phosphate isomerase: pgi.
- D-Glucose 6-phosphate <=> 1D-myo-Inositol 3-phosphate (R07324, EC 5.5.1.4). Catalysed by myo-inositol-1-phosphate synthase: JWS14_18150.
- 1D-myo-Inositol 3-phosphate <=> myo-Inositol. 1D-myo-Inositol 3-phosphate + H2O <=> myo-Inositol + Orthophosphate (R01187, EC 3.1.3.25). Catalysed by myo-inositol-1(or 4)-monophosphatase: JWS14_05320, JWS14_36795.
- myo-Inositol <=> 2,4,6/3,5-Pentahydroxycyclohexanone. myo-Inositol + NAD+ <=> 2,4,6/3,5-Pentahydroxycyclohexanone + NADH + H+ (R01183, EC 1.1.1.18). Catalysed by myo-inositol 2-dehydrogenase / D-chiro-inositol 1-dehydrogenase: JWS14_03265, JWS14_03280, JWS14_06970, JWS14_21250, JWS14_28830, iolG (JWS14_29300).
- Starch <=> D-Glucose 1-phosphate. Starch + Orthophosphate <=> Amylose + D-Glucose 1-phosphate (R02111, EC 2.4.1.1). Catalysed by glycogen phosphorylase: glgP (JWS14_07445); 4-alpha-glucanotransferase: malQ (JWS14_26735).
- Starch <=> Maltose + Dextrin. Starch <=> Dextrin + Maltose (R02112, EC 3.2.1.1). Catalysed by maltose alpha-D-glucosyltransferase / alpha-amylase: treS (JWS14_32960).
- Maltodextrin <=> Maltose. Maltodextrin + H2O <=> Maltose (R11262, EC 3.2.1.1). Catalysed by maltose alpha-D-glucosyltransferase / alpha-amylase: treS.
- alpha,alpha-Trehalose <=> D-Glucose. alpha,alpha-Trehalose + H2O <=> 2 D-Glucose (R00010, EC 3.2.1.28). Catalysed by alpha,alpha-trehalase: JWS14_06595, JWS14_26140.
- alpha,alpha-Trehalose <=> D-Glucose. alpha,alpha-Trehalose + Orthophosphate <=> D-Glucose + beta-D-Glucose 1-phosphate (R02727, EC 2.4.1.64). Catalysed by alpha,alpha-trehalose phosphorylase: JWS14_29655.
- L-Homoserine <=> O-Succinyl-L-homoserine. Succinyl-CoA + L-Homoserine <=> CoA + O-Succinyl-L-homoserine (R01777, EC 2.3.1.46). Catalysed by homoserine O-acetyltransferase/O-succinyltransferase: JWS14_33930.
- O-Succinyl-L-homoserine <=> Succinate + L-Cystathionine. O-Succinyl-L-homoserine + L-Cysteine <=> L-Cystathionine + Succinate (R03260, EC 2.5.1.48). Catalysed by cystathionine gamma-synthase: JWS14_31955.
- Succinate <=> Succinyl-CoA. ATP + Succinate + CoA <=> ADP + Orthophosphate + Succinyl-CoA (R00405, EC 6.2.1.5). Catalysed by succinyl-CoA synthetase alpha subunit: sucD (JWS14_30565); succinyl-CoA synthetase beta subunit: sucC (JWS14_30560).
- Succinate <=> Fumarate. Quinone + Succinate <=> Hydroquinone + Fumarate (R02164, EC 1.3.5.1). Catalysed by succinate dehydrogenase flavoprotein subunit: JWS14_05455, JWS14_33980; succinate dehydrogenase iron-sulfur subunit: JWS14_05450, JWS14_33975; succinate dehydrogenase cytochrome b subunit: sdhC (JWS14_15645), sdhC (JWS14_33990); succinate dehydrogenase membrane anchor subunit: JWS14_15640, JWS14_33985.
- L-Threonine <=> Glycine. L-Threonine <=> Glycine + Acetaldehyde (R00751, EC 4.1.2.48). Catalysed by threonine aldolase: JWS14_20805.
- L-Threonine <=> 2-Oxobutanoate. L-Threonine <=> 2-Oxobutanoate + Ammonia (R00996, EC 4.3.1.19). Catalysed by threonine dehydratase: ilvA, JWS14_09960, JWS14_31960, JWS14_39970.
- beta-Citronellol <=> (R)-(+)-Citronellal. beta-Citronellol + NAD+ <=> (R)-(+)-Citronellal + NADH + H+ (R10125, EC 1.1.1.-). Catalysed by citronellol/citronellal dehydrogenase: JWS14_17820.
- Penicillin <=> 6-Aminopenicillanate. Penicillin + H2O <=> Carboxylate + 6-Aminopenicillanate (R02170, EC 3.5.1.11). Catalysed by penicillin G amidase: JWS14_10635.
- Penicillin <=> Penicilloic acid. Penicillin + H2O <=> Penicilloic acid (R06363, EC 3.5.2.6). Catalysed by beta-lactamase class A: JWS14_01545, bla (JWS14_01555).
- Fe-coproporphyrin III <=> Coproporphyrin III. Fe-coproporphyrin III + 2 H+ <=> Coproporphyrin III + Fe2+ (R11329, EC 4.99.1.9). Catalysed by protoporphyrin/coproporphyrin ferrochelatase: JWS14_37790.
- Aminofructose 6-phosphate <=> Iminoerythrose 4-phosphate. Aminofructose 6-phosphate + D-Ribose 5-phosphate <=> Iminoerythrose 4-phosphate + Sedoheptulose 7-phosphate (R06590, EC 2.2.1.1). Catalysed by transketolase: JWS14_04285, JWS14_04290, JWS14_21070, JWS14_21075, JWS14_37610.
- Cadaverine <=> 5-Aminopentanal. Cadaverine + H2O + Oxygen <=> 5-Aminopentanal + Ammonia + Hydrogen peroxide (R06740, EC 1.4.3.21). Catalysed by primary-amine oxidase: JWS14_13620, JWS14_14925, JWS14_30665.
- AMP <=> ADP. ATP + AMP <=> 2 ADP (R00127, EC 2.7.4.3). Catalysed by adenylate kinase: JWS14_25030, JWS14_33495, JWS14_44855.
- IMP <=> 1-(5'-Phosphoribosyl)-5-formamido-4-imidazolecarboxamide. IMP + H2O <=> 1-(5'-Phosphoribosyl)-5-formamido-4-imidazolecarboxamide (R01127, EC 3.5.4.10). Catalysed by phosphoribosylaminoimidazolecarboxamide formyltransferase / IMP cyclohydrolase: purH (JWS14_30595).
- IMP <=> Xanthosine 5'-phosphate. IMP + NAD+ + H2O <=> Xanthosine 5'-phosphate + NADH + H+ (R01130, EC 1.1.1.205). Catalysed by IMP dehydrogenase: guaB (JWS14_33755), JWS14_33760.
- Xanthosine 5'-phosphate <=> Xanthine. Xanthosine 5'-phosphate + Diphosphate <=> Xanthine + 5-Phospho-alpha-D-ribose 1-diphosphate (R02142, EC 2.4.2.8). Catalysed by hypoxanthine phosphoribosyltransferase: hpt (JWS14_23815).
- Xanthosine 5'-phosphate <=> Xanthosine. Xanthosine 5'-phosphate + H2O <=> Xanthosine + Orthophosphate (R02719, EC 3.1.3.5). Catalysed by 5'-nucleotidase: JWS14_22520; 5'-nucleotidase: JWS14_11650; 5'/3'-nucleotidase: JWS14_14590, JWS14_20760.
- Xanthosine <=> Xanthine. Xanthosine + H2O <=> Xanthine + D-Ribose (R02143, EC 3.2.2.1). Catalysed by purine nucleosidase: JWS14_37870.
- Xanthosine <=> Xanthine. Xanthosine + Orthophosphate <=> Xanthine + alpha-D-Ribose 1-phosphate (R02297, EC 2.4.2.1). Catalysed by purine-nucleoside phosphorylase: JWS14_34050.
- L-Asparagine <=> L-Aspartate. L-Asparagine + H2O <=> L-Aspartate + Ammonia (R00485, EC 3.5.1.1). Catalysed by L-asparaginase: JWS14_24060.
- Sulfate <=> Adenylyl sulfate. ATP + Sulfate <=> Diphosphate + Adenylyl sulfate (R00529, EC 2.7.7.4). Catalysed by bifunctional enzyme CysN/CysC: cysC (JWS14_06555), cysC (JWS14_07800); sulfate adenylyltransferase subunit 1: JWS14_06495; sulfate adenylyltransferase subunit 2: JWS14_06490, cysD (JWS14_06550), cysD (JWS14_07805).
- L-Asparagine <=> L-Aspartate. ATP + L-Aspartate + L-Glutamine + H2O <=> AMP + Diphosphate + L-Asparagine + L-Glutamate (R00578, EC 6.3.5.4). Catalysed by asparagine synthase (glutamine-hydrolysing): asnB (JWS14_05910), asnB (JWS14_27620).
- Ethanol <=> Acetaldehyde. Ethanol + NADP+ <=> Acetaldehyde + NADPH + H+ (R00746, EC 1.1.1.2). Catalysed by alcohol dehydrogenase (NADP+): JWS14_11075, JWS14_46080.
- Ethanol <=> Acetaldehyde. Ethanol + NAD+ <=> Acetaldehyde + NADH + H+ (R00754, EC 1.1.1.1). Catalysed by alcohol dehydrogenase: JWS14_03915, JWS14_20945, JWS14_40310; S-(hydroxymethyl)glutathione dehydrogenase / alcohol dehydrogenase: JWS14_06250, JWS14_20680, JWS14_42700, JWS14_43045, JWS14_45605; alcohol dehydrogenase, propanol-preferring: JWS14_20945, JWS14_11240, JWS14_14230, adhP (JWS14_20600), JWS14_26305.
- 5-Phosphoribosylamine <=> 5-Phospho-alpha-D-ribose 1-diphosphate. 5-Phosphoribosylamine + Diphosphate + L-Glutamate <=> L-Glutamine + 5-Phospho-alpha-D-ribose 1-diphosphate + H2O (R01072, EC 2.4.2.14). Catalysed by amidophosphoribosyltransferase: JWS14_26785.
- L-Leucine <=> 4-Methyl-2-oxopentanoate. L-Leucine + 2-Oxoglutarate <=> 4-Methyl-2-oxopentanoate + L-Glutamate (R01090, EC 2.6.1.42). Catalysed by branched-chain amino acid aminotransferase: JWS14_05955, JWS14_15700, JWS14_24015.
- Butanoyl-CoA <=> Crotonoyl-CoA. Butanoyl-CoA + FAD <=> FADH2 + Crotonoyl-CoA (R01175, EC 1.3.3.6, 1.3.8.1, 1.3.8.7). Catalysed by acyl-CoA oxidase: JWS14_10450; butyryl-CoA dehydrogenase: JWS14_17150, JWS14_24625, JWS14_46505, JWS14_47425; acyl-CoA dehydrogenase: JWS14_02665, JWS14_03870, JWS14_07740, JWS14_09895, JWS14_12170, JWS14_13790, JWS14_13830, JWS14_14340, JWS14_14505, JWS14_16190, JWS14_16270, JWS14_17955, JWS14_19220, JWS14_21705, JWS14_26290, JWS14_31270, JWS14_31495, JWS14_32225, JWS14_34745, JWS14_35870, JWS14_38490, JWS14_38510, JWS14_38820, JWS14_43090, JWS14_43135, JWS14_43305, JWS14_44045, JWS14_44155, JWS14_46135, JWS14_46460, JWS14_47465, JWS14_47845, JWS14_48025.
- alpha-D-Glucose <=> beta-D-Glucose (R01602, EC 5.1.3.3). Catalysed by aldose 1-epimerase: JWS14_27550.
- beta-D-Glucose <=> beta-D-Glucose 6-phosphate. ATP + beta-D-Glucose <=> ADP + beta-D-Glucose 6-phosphate (R01600, EC 2.7.1.2). Catalysed by glucokinase: JWS14_05795, JWS14_06990, JWS14_23200, JWS14_28420.
- beta-D-Glucose <=> beta-D-Glucose 6-phosphate. Polyphosphate + beta-D-Glucose <=> Polyphosphate + beta-D-Glucose 6-phosphate (R02187, EC 2.7.1.63). Catalysed by polyphosphate glucokinase: JWS14_36790.
- Apo-[acyl-carrier protein] <=> Acyl-carrier protein. CoA + Apo-[acyl-carrier protein] <=> Adenosine 3',5'-bisphosphate + Acyl-carrier protein (R01625, EC 2.7.8.7). Catalysed by holo-[acyl-carrier protein] synthase: JWS14_07335, acpS (JWS14_31485); enterobactin synthetase component D / holo-[acyl-carrier protein] synthase: JWS14_35990.
- alpha-D-Glucose <=> alpha-D-Glucose 6-phosphate. ATP + alpha-D-Glucose <=> ADP + alpha-D-Glucose 6-phosphate (R01786, EC 2.7.1.2). Catalysed by glucokinase: JWS14_05795, JWS14_06990, JWS14_23200, JWS14_28420.
- (S)-3-Hydroxybutanoyl-CoA <=> Acetoacetyl-CoA. (S)-3-Hydroxybutanoyl-CoA + NAD+ <=> Acetoacetyl-CoA + NADH + H+ (R01975, EC 1.1.1.35). Catalysed by 3-hydroxyacyl-CoA dehydrogenase / enoyl-CoA hydratase / 3-hydroxybutyryl-CoA epimerase: JWS14_22910, JWS14_43825.
- alpha-D-Glucose <=> alpha-D-Glucose 6-phosphate. Polyphosphate + alpha-D-Glucose <=> Polyphosphate + alpha-D-Glucose 6-phosphate (R02189, EC 2.7.1.63). Catalysed by polyphosphate glucokinase: JWS14_36790.
- N-Acetylornithine <=> N-Acetyl-L-glutamate 5-semialdehyde. N-Acetylornithine + 2-Oxoglutarate <=> N-Acetyl-L-glutamate 5-semialdehyde + L-Glutamate (R02283, EC 2.6.1.11). Catalysed by acetylornithine/N-succinyldiaminopimelate aminotransferase: JWS14_04975.
- Prunasin <=> Mandelonitrile. Prunasin + H2O <=> Mandelonitrile + D-Glucose (R02558, EC 3.2.1.21). Catalysed by beta-glucosidase: JWS14_00390; beta-glucosidase: JWS14_05370.
- Long-chain acyl-CoA <=> Long-chain alcohol. Long-chain acyl-CoA + 2 NADPH + 2 H+ <=> Long-chain alcohol + 2 NADP+ + CoA (R10104, EC 1.2.1.84). Catalysed by alcohol-forming fatty acyl-CoA reductase: JWS14_33855.
- Long-chain alcohol <=> Wax ester. Long-chain acyl-CoA + Long-chain alcohol <=> CoA + Wax ester (R13459, EC 2.3.1.75). Catalysed by wax synthase / diacylglycerol O-acyltransferase: JWS14_00940, JWS14_01080, JWS14_01160, JWS14_02795, JWS14_08230, JWS14_15560, JWS14_29585, JWS14_30930, JWS14_34425, JWS14_36090, JWS14_36270, JWS14_36945, JWS14_39095, JWS14_39160, JWS14_39700, JWS14_43985.
- (R,R)-Butane-2,3-diol <=> (R)-Acetoin. (R,R)-Butane-2,3-diol + NAD+ <=> (R)-Acetoin + NADH + H+ (R02946, EC 1.1.1.4). Catalysed by (R,R)-butanediol dehydrogenase / meso-butanediol dehydrogenase / diacetyl reductase: JWS14_08350, JWS14_15615, JWS14_43560; meso-butanediol dehydrogenase / (S,S)-butanediol dehydrogenase / diacetyl reductase: JWS14_28900.
- Prunasin <=> Amygdalin. Prunasin + D-Glucose <=> Amygdalin + H2O (R02985, EC 3.2.1.21). Catalysed by beta-glucosidase: JWS14_00390; beta-glucosidase: JWS14_05370.
- (S)-3-Hydroxybutanoyl-CoA <=> Crotonoyl-CoA. (S)-3-Hydroxybutanoyl-CoA <=> Crotonoyl-CoA + H2O (R03026, EC 4.2.1.150, 4.2.1.17). Catalysed by enoyl-CoA hydratase: JWS14_07885, JWS14_22360, JWS14_24710, JWS14_24995, JWS14_35010, JWS14_38870; short-chain-enoyl-CoA hydratase: JWS14_19380, JWS14_45350; 3-hydroxyacyl-CoA dehydrogenase / enoyl-CoA hydratase / 3-hydroxybutyryl-CoA epimerase: JWS14_22910, JWS14_43825.
- (S)-2-Methylbutanoyl-CoA <=> 2-Methylbut-2-enoyl-CoA. (S)-2-Methylbutanoyl-CoA + Acceptor <=> 2-Methylbut-2-enoyl-CoA + Reduced acceptor (R03172, EC 1.3.8.1, 1.3.8.5, 1.3.8.7). Catalysed by butyryl-CoA dehydrogenase: JWS14_17150, JWS14_24625, JWS14_46505, JWS14_47425; acyl-CoA dehydrogenase: JWS14_02665, JWS14_03870, JWS14_07740, JWS14_09895, JWS14_12170, JWS14_13790, JWS14_13830, JWS14_14340, JWS14_14505, JWS14_16190, JWS14_16270, JWS14_17955, JWS14_19220, JWS14_21705, JWS14_26290, JWS14_31270, JWS14_31495, JWS14_32225, JWS14_34745, JWS14_35870, JWS14_38490, JWS14_38510, JWS14_38820, JWS14_43090, JWS14_43135, JWS14_43305, JWS14_44045, JWS14_44155, JWS14_46135, JWS14_46460, JWS14_47465, JWS14_47845, JWS14_48025; short-chain 2-methylacyl-CoA dehydrogenase: JWS14_33235.
- Links (S)-2-Methylbutanoyl-CoA and CoA. (S)-2-Methylbutanoyl-CoA + Enzyme N6-(dihydrolipoyl)lysine <=> CoA + [Dihydrolipoyllysine-residue (2-methylpropanoyl)transferase] S-(2-methylbutanoyl)dihydrolipoyllysine (R03174, EC 2.3.1.168). Catalysed by 2-oxoisovalerate dehydrogenase E2 component (dihydrolipoyl transacylase): JWS14_08105, JWS14_16910, JWS14_17585, JWS14_42315.
- (S,S)-Butane-2,3-diol <=> (S)-Acetoin. (S,S)-Butane-2,3-diol + NAD+ <=> (S)-Acetoin + NADH + H+ (R03707, EC 1.1.1.76). Catalysed by meso-butanediol dehydrogenase / (S,S)-butanediol dehydrogenase / diacetyl reductase: JWS14_28900.
- 5-Phosphoribosylamine <=> 5'-Phosphoribosylglycinamide. ATP + 5-Phosphoribosylamine + Glycine <=> ADP + Orthophosphate + 5'-Phosphoribosylglycinamide (R04144, EC 6.3.4.13). Catalysed by phosphoribosylamine---glycine ligase: purD (JWS14_26395).
- 5'-Phosphoribosylglycinamide <=> 5'-Phosphoribosyl-N-formylglycinamide. 10-Formyltetrahydrofolate + 5'-Phosphoribosylglycinamide <=> Tetrahydrofolate + 5'-Phosphoribosyl-N-formylglycinamide (R04325, EC 2.1.2.2). Catalysed by phosphoribosylglycinamide formyltransferase 1: JWS14_30590.
- 5'-Phosphoribosyl-N-formylglycinamide <=> 2-(Formamido)-N1-(5'-phosphoribosyl)acetamidine. ATP + 5'-Phosphoribosyl-N-formylglycinamide + L-Glutamine + H2O <=> ADP + Orthophosphate + 2-(Formamido)-N1-(5'-phosphoribosyl)acetamidine + L-Glutamate (R04463, EC 6.3.5.3). Catalysed by phosphoribosylformylglycinamidine synthase subunit PurS: purS (JWS14_26720); phosphoribosylformylglycinamidine synthase subunit PurQ / glutaminase: purQ; phosphoribosylformylglycinamidine synthase subunit PurL: purL (JWS14_26760).
- 2-(Formamido)-N1-(5'-phosphoribosyl)acetamidine <=> Aminoimidazole ribotide. ATP + 2-(Formamido)-N1-(5'-phosphoribosyl)acetamidine <=> ADP + Orthophosphate + Aminoimidazole ribotide (R04208, EC 6.3.3.1). Catalysed by phosphoribosylformylglycinamidine cyclo-ligase: JWS14_26790.
- Aminoimidazole ribotide <=> 5-Carboxyamino-1-(5-phospho-D-ribosyl)imidazole. ATP + Aminoimidazole ribotide + HCO3- <=> ADP + Orthophosphate + 5-Carboxyamino-1-(5-phospho-D-ribosyl)imidazole (R07404, EC 6.3.4.18). Catalysed by 5-(carboxyamino)imidazole ribonucleotide synthase: JWS14_34270.
- 5-Carboxyamino-1-(5-phospho-D-ribosyl)imidazole <=> 1-(5-Phospho-D-ribosyl)-5-amino-4-imidazolecarboxylate (R07405, EC 5.4.99.18). Catalysed by 5-(carboxyamino)imidazole ribonucleotide mutase: purE (JWS14_34275).
- 1-(5-Phospho-D-ribosyl)-5-amino-4-imidazolecarboxylate <=> 1-(5'-Phosphoribosyl)-5-amino-4-(N-succinocarboxamide)-imidazole. ATP + 1-(5-Phospho-D-ribosyl)-5-amino-4-imidazolecarboxylate + L-Aspartate <=> ADP + Orthophosphate + 1-(5'-Phosphoribosyl)-5-amino-4-(N-succinocarboxamide)-imidazole (R04591, EC 6.3.2.6). Catalysed by phosphoribosylaminoimidazole-succinocarboxamide synthase: JWS14_26575.
- 1-(5'-Phosphoribosyl)-5-amino-4-(N-succinocarboxamide)-imidazole <=> 1-(5'-Phosphoribosyl)-5-amino-4-imidazolecarboxamide. 1-(5'-Phosphoribosyl)-5-amino-4-(N-succinocarboxamide)-imidazole <=> Fumarate + 1-(5'-Phosphoribosyl)-5-amino-4-imidazolecarboxamide (R04559, EC 4.3.2.2). Catalysed by adenylosuccinate lyase: JWS14_26450.
- 1-(5'-Phosphoribosyl)-5-amino-4-imidazolecarboxamide <=> 1-(5'-Phosphoribosyl)-5-formamido-4-imidazolecarboxamide. 10-Formyltetrahydrofolate + 1-(5'-Phosphoribosyl)-5-amino-4-imidazolecarboxamide <=> Tetrahydrofolate + 1-(5'-Phosphoribosyl)-5-formamido-4-imidazolecarboxamide (R04560, EC 2.1.2.3). Catalysed by phosphoribosylaminoimidazolecarboxamide formyltransferase / IMP cyclohydrolase: purH.
- 5'-Phosphoribosylglycinamide <=> 5'-Phosphoribosyl-N-formylglycinamide. Formate + ATP + 5'-Phosphoribosylglycinamide <=> ADP + Orthophosphate + 5'-Phosphoribosyl-N-formylglycinamide (R06974, EC 6.3.1.21). Catalysed by phosphoribosylglycinamide formyltransferase 2: purT (JWS14_11705).
- (2S,3S)-3-Hydroxy-2-methylbutanoyl-CoA <=> 2-Methylacetoacetyl-CoA. (2S,3S)-3-Hydroxy-2-methylbutanoyl-CoA + NAD+ <=> 2-Methylacetoacetyl-CoA + NADH + H+ (R04203, EC 1.1.1.35). Catalysed by 3-hydroxyacyl-CoA dehydrogenase / enoyl-CoA hydratase / 3-hydroxybutyryl-CoA epimerase: JWS14_22910, JWS14_43825.
- (2S,3S)-3-Hydroxy-2-methylbutanoyl-CoA <=> 2-Methylbut-2-enoyl-CoA. (2S,3S)-3-Hydroxy-2-methylbutanoyl-CoA <=> 2-Methylbut-2-enoyl-CoA + H2O (R04204, EC 4.2.1.17). Catalysed by enoyl-CoA hydratase: JWS14_07885, JWS14_22360, JWS14_24710, JWS14_24995, JWS14_35010, JWS14_38870; 3-hydroxyacyl-CoA dehydrogenase / enoyl-CoA hydratase / 3-hydroxybutyryl-CoA epimerase: JWS14_22910, JWS14_43825.
- 2-Octaprenyl-6-methoxy-1,4-benzoquinone <=> 2-Octaprenyl-3-methyl-6-methoxy-1,4-benzoquinone. 2-Octaprenyl-6-methoxy-1,4-benzoquinone + S-Adenosyl-L-methionine <=> 2-Octaprenyl-3-methyl-6-methoxy-1,4-benzoquinone + S-Adenosyl-L-homocysteine (R04990). Catalysed by demethylmenaquinone methyltransferase / 2-methoxy-6-polyprenyl-1,4-benzoquinol methylase: JWS14_10190.
- 2-Octaprenyl-3-methyl-5-hydroxy-6-methoxy-1,4-benzoquinone <=> Ubiquinone-8. 2-Octaprenyl-3-methyl-5-hydroxy-6-methoxy-1,4-benzoquinone + S-Adenosyl-L-methionine <=> Ubiquinone-8 + S-Adenosyl-L-homocysteine (R05614, EC 2.1.1.64). Catalysed by 2-polyprenyl-6-hydroxyphenyl methylase / 3-demethylubiquinone-9 3-methyltransferase: ubiG.
- dTDP-6-deoxy-beta-L-talose <=> dTDP-L-rhamnose (R10279, EC 5.1.3.25). Catalysed by dTDP-L-rhamnose 4-epimerase: JWS14_23125.
- meso-2,3-Butanediol <=> (S)-Acetoin. meso-2,3-Butanediol + NAD+ <=> (S)-Acetoin + NADH + H+ (R10504, EC 1.1.1.-). Catalysed by (R,R)-butanediol dehydrogenase / meso-butanediol dehydrogenase / diacetyl reductase: JWS14_08350, JWS14_15615, JWS14_43560.
- meso-2,3-Butanediol <=> (R)-Acetoin. meso-2,3-Butanediol + NAD+ <=> (R)-Acetoin + NADH + H+ (R10505, EC 1.1.1.-). Catalysed by meso-butanediol dehydrogenase / (S,S)-butanediol dehydrogenase / diacetyl reductase: JWS14_28900.
- Very-long-chain acyl-CoA <=> Very-long-chain alpha-carboxyacyl-CoA. ATP + Very-long-chain acyl-CoA + HCO3- <=> ADP + Orthophosphate + Very-long-chain alpha-carboxyacyl-CoA (R13256, EC 6.4.1.-). Catalysed by acetyl-CoA/propionyl-CoA/long-chain acyl-CoA carboxylase, biotin carboxylase, biotin carboxyl carrier protein: JWS14_00340, JWS14_20155, JWS14_34185; long-chain acyl-CoA carboxylase carboxyl transferase subunit: JWS14_22235; propionyl-CoA/long-chain acyl-CoA carboxylase carboxyl transferase subunit: JWS14_20165, JWS14_34235; acyl-CoA carboxylase epsilon subunit: JWS14_34230.
- Bilirubin <=> Biliverdin. Bilirubin + Oxidised coenzyme F420-(gamma-Glu)n <=> Biliverdin + Reduced coenzyme F420-(gamma-Glu)n (R12481, EC 1.3.98.-). Catalysed by F420H(2)-dependent biliverdin reductase: JWS14_04360.
- Links Long-chain (3R)-3-hydroxyacyl-[acyl-carrier protein] and Long-chain trans-2-enoyl-[acyl-carrier protein]. Long-chain (3R)-3-hydroxyacyl-[acyl-carrier protein] <=> Long-chain trans-2-enoyl-[acyl-carrier protein] + H2O (R13260, EC 4.2.1.-). Catalysed by meromycolic acid (3R)-3-hydroxyacyl-[acyl-carrier protein] dehydratase HadA: JWS14_10145; meromycolic acid (3R)-3-hydroxyacyl-[acyl-carrier protein] dehydratase HadB: hadB.
- Links Very-long-chain (3R)-3-hydroxyacyl-[acyl-carrier protein] and Very-long-chain 3-oxoacyl-[acyl-carrier protein]. Very-long-chain (3R)-3-hydroxyacyl-[acyl-carrier protein] + NADP+ <=> Very-long-chain 3-oxoacyl-[acyl-carrier protein] + NADPH + H+ (R13263, EC 1.1.1.-). Catalysed by meromycolic acid 3-oxoacyl-[acyl-carrier protein] reductase: JWS14_37780, fabG.
- Links Very-long-chain (3R)-3-hydroxyacyl-[acyl-carrier protein] and Very-long-chain trans-2-enoyl-[acyl-carrier protein]. Very-long-chain (3R)-3-hydroxyacyl-[acyl-carrier protein] <=> Very-long-chain trans-2-enoyl-[acyl-carrier protein] + H2O (R13264, EC 4.2.1.-). Catalysed by meromycolic acid (3R)-3-hydroxyacyl-[acyl-carrier protein] dehydratase HadA: JWS14_10145; meromycolic acid (3R)-3-hydroxyacyl-[acyl-carrier protein] dehydratase HadB: hadB.
- Links Very-long-chain acyl-[acyl-carrier protein] and Very-long-chain trans-2-enoyl-[acyl-carrier protein]. Very-long-chain acyl-[acyl-carrier protein] + NAD+ <=> Very-long-chain trans-2-enoyl-[acyl-carrier protein] + NADH + H+ (R13265, EC 1.3.1.118). Catalysed by meromycolic acid enoyl-[acyl-carrier protein] reductase: fabI.
- Meromycolic acid <=> Meromycoloyl-[acp Pks13]. ATP + Meromycolic acid + Acyl-carrier protein <=> AMP + Diphosphate + Meromycoloyl-[acp Pks13] (R13274, EC 6.2.1.-). Catalysed by fatty acyl-AMP ligase FadD32: JWS14_22225.
- Trehalose mycolic-beta-ketoester <=> Trehalose monomycolate. Trehalose monomycolate + NADP+ <=> Trehalose mycolic-beta-ketoester + NADPH + H+ (R13276). Catalysed by mycolic acid reductase: JWS14_07275.
- Trehalose monomycolate <=> Trehalose dimycolate + alpha,alpha-Trehalose. 2 Trehalose monomycolate <=> alpha,alpha-Trehalose + Trehalose dimycolate (R13277, EC 2.3.1.122). Catalysed by diacylglycerol O-acyltransferase / trehalose O-mycolyltransferase / mycolyltransferase Ag85: JWS14_11515, JWS14_22195, JWS14_22200, JWS14_27385.
- UDP-glucose <=> D-Glucose 1-phosphate. UTP + D-Glucose 1-phosphate <=> Diphosphate + UDP-glucose (R00289, EC 2.7.7.9). Catalysed by UTP--glucose-1-phosphate uridylyltransferase: JWS14_30845.
- UDP-glucose <=> Amylose. UDP-glucose + Amylose <=> UDP + Amylose (R00292, EC 2.4.1.11). Catalysed by glycogen synthase: JWS14_35040.
- D-Fructose <=> D-Fructose 6-phosphate. ATP + D-Fructose <=> ADP + D-Fructose 6-phosphate (R00760, EC 2.7.1.4). Catalysed by fructokinase: JWS14_14790, JWS14_40670.
- Sucrose <=> D-Fructose. Sucrose + H2O <=> D-Fructose + D-Glucose (R00801, EC 3.2.1.20). Catalysed by alpha-glucosidase: JWS14_07145, JWS14_23180.
- UDP-glucose <=> alpha,alpha'-Trehalose 6-phosphate. UDP-glucose + alpha-D-Glucose 6-phosphate <=> UDP + alpha,alpha'-Trehalose 6-phosphate (R02737, EC 2.4.1.15). Catalysed by trehalose 6-phosphate synthase: JWS14_01180, JWS14_26060.
- alpha,alpha'-Trehalose 6-phosphate <=> alpha,alpha-Trehalose. alpha,alpha'-Trehalose 6-phosphate + H2O <=> alpha,alpha-Trehalose + Orthophosphate (R02778, EC 3.1.3.12). Catalysed by trehalose 6-phosphate phosphatase: otsB (JWS14_01120).
- (S)-3-Methyl-2-oxopentanoic acid + Enzyme N6-(lipoyl)lysine <=> [Dihydrolipoyllysine-residue (2-methylpropanoyl)transferase] S-(2-methylbutanoyl)dihydrolipoyllysine + CO2 (R04225, EC 1.2.4.4). Catalysed by 2-oxoisovalerate dehydrogenase E1 component subunit alpha: pdhA (JWS14_08095), pdhA (JWS14_16920), pdhA (JWS14_17595), pdhA (JWS14_42305); 2-oxoisovalerate dehydrogenase E1 component subunit beta: JWS14_08100, JWS14_16915, JWS14_17590, JWS14_42310; 2-oxoisovalerate dehydrogenase E1 component: JWS14_16625.
- Prephytoene diphosphate <=> all-trans-Phytoene + Diphosphate (R07270, EC 2.5.1.32). Catalysed by 15-cis-phytoene synthase: JWS14_05760.
- Enzyme N6-(dihydrolipoyl)lysine + NAD+ <=> Enzyme N6-(lipoyl)lysine + NADH + H+ (R07618, EC 1.8.1.4). Catalysed by dihydrolipoyl dehydrogenase: lpdA.
- Long-chain acyl-[acyl-carrier protein] + NAD+ <=> Long-chain trans-2-enoyl-[acyl-carrier protein] + NADH + H+ (R13261, EC 1.3.1.118). Catalysed by meromycolic acid enoyl-[acyl-carrier protein] reductase: fabI.

## Other genes on the map
- JWS14_14015: nitric oxide synthase oxygenase [K00491; EC 1.14.14.47]
- JWS14_17310: pyruvate, phosphate dikinase [K01006; EC 2.7.9.1]
- JWS14_20730: pyruvate, phosphate dikinase [K01006; EC 2.7.9.1]
- JWS14_43710: pyruvate, phosphate dikinase [K01006; EC 2.7.9.1]
- JWS14_26100: lysine N(6)-hydroxylase/L-ornithine N(5)-oxygenase family protein [K10531; EC 1.14.13.195, 1.14.13.196]
- JWS14_40450: SidA/IucD/PvdA family monooxygenase [K10531; EC 1.14.13.195, 1.14.13.196]
- JWS14_28525: ketoacyl-ACP synthase III [K11608; EC 2.3.1.301]
- JWS14_39915: ketoacyl-ACP synthase III [K11608; EC 2.3.1.301]
- JWS14_01770: N-carbamoylputrescine amidase [K12251; EC 3.5.1.53]
- JWS14_02005: hydrolase [K12251; EC 3.5.1.53]
- JWS14_23725: hydrolase [K12251; EC 3.5.1.53]
- JWS14_30640: hydrolase [K12251; EC 3.5.1.53]
- JWS14_22230: acyltransferase domain-containing protein [K12437]
- JWS14_21085: penicillin acyltransferase [K19200]
- JWS14_24190: acyltransferase [K19200]
- JWS14_38875: flavin reductase family protein [K21297; EC 1.5.1.36]

## Modules complete in this genome
- Valine/isoleucine biosynthesis, pyruvate => valine / 2-oxobutanoate => isoleucine (M00019)
- Cysteine biosynthesis, serine => cysteine (M00021)
- Shikimate pathway, phosphoenolpyruvate + erythrose-4P => chorismate (M00022)
- Histidine biosynthesis, PRPP => histidine (M00026)
- Glyoxylate cycle (M00012)
- Pantothenate biosynthesis, valine/L-aspartate => pantothenate (M00119)
- Lycopene biosynthesis, geranylgeranyl-PP => lycopene (M00097)
- Leucine biosynthesis, 2-oxoisovalerate => 2-oxoisocaproate (M00432)
- Siroheme biosynthesis, glutamyl-tRNA => siroheme (M00846)
- dTDP-L-Rha biosynthesis, Glc-1P => dTDP-L-Rha (M00793)
- Ornithine-ammonia cycle (M00978)
